# Propanoate metabolism - Methanosarcina barkeri Fusaro
KEGG pathway mba00640
Organism: Methanosarcina barkeri Fusaro (Prokaryotes > Archaea > Methanobacteriota > Methanosarcina)
Genes are placed on KEGG's reference pathway by orthology. The organism may not use every step.
Class: Metabolism > Carbohydrate metabolism

## Reactions
  (Z)-But-2-ene-1,2,3-tricarboxylate <=> (2S,3R)-3-Hydroxybutane-1,2,3-tricarboxylate. (2S,3R)-3-Hydroxybutane-1,2,3-tricarboxylate <=> (Z)-But-2-ene-1,2,3-tricarboxylate + H2O (R04425, EC 4.2.1.99). Catalysed by aconitate hydratase A / 2-methylisocitrate dehydratase: Mbar_A0714.
  Propanoyl-CoA <=> Propionyladenylate. Propionyladenylate + CoA <=> AMP + Propanoyl-CoA (R00926, EC 6.2.1.1). Catalysed by acetyl-CoA synthetase: Mbar_A2172.
  Propionyladenylate <=> Propanoate. ATP + Propanoate <=> Diphosphate + Propionyladenylate (R01354, EC 6.2.1.1). Catalysed by acetyl-CoA synthetase: Mbar_A2172.
  Propanoyl-CoA => 2-Oxobutanoate. 2 Oxidized ferredoxin + 2-Oxobutanoate + CoA <=> 2 Reduced ferredoxin + Propanoyl-CoA + CO2 + 2 H+ (R01199, EC 1.2.7.1). Catalysed by pyruvate ferredoxin oxidoreductase alpha subunit: Mbar_A1000; pyruvate ferredoxin oxidoreductase beta subunit: Mbar_A0999, Mbar_A3180; pyruvate ferredoxin oxidoreductase delta subunit: Mbar_A1001; pyruvate ferredoxin oxidoreductase gamma subunit: Mbar_A1002.
  Propanoyl phosphate <=> Propanoyl-CoA. Propanoyl-CoA + Orthophosphate <=> Propanoyl phosphate + CoA (R00921, EC 2.3.1.8). Catalysed by phosphate acetyltransferase: Mbar_A1821.
  Propanoate <=> Propanoyl phosphate. ATP + Propanoate <=> ADP + Propanoyl phosphate (R01353, EC 2.7.2.1). Catalysed by acetate kinase: Mbar_A1820.
  beta-Alanine <=> 3-Oxopropanoate. beta-Alanine + 2-Oxoglutarate <=> 3-Oxopropanoate + L-Glutamate (R00908, EC 2.6.1.19). Catalysed by 4-aminobutyrate aminotransferase: Mbar_A2386.
